One subsystem of AGORA2 Salmonella enterica subsp enterica serovar Mississippi str 2010K 1406, a genome-scale metabolic model of Salmonella enterica subsp enterica serovar Mississippi str 2010K 1406, version 2.01: 15 reactions and 19 genes.

1. 3,4-Dihydroxy-2-butanone-4-phosphate synthase, EC 4.1.99.12
   D-ribulose 5-phosphate(2-) => 3,4-dihydroxy-2-butanone 4-phosphate + Formate + H+  (cytosol)
   Genes: 1212561.4.2945_6.peg

2. riboflavin synthase, EC 2.5.1.9
   4-(1-D-Ribitylamino)-5-aminouracil + 3,4-dihydroxy-2-butanone 4-phosphate => 6,7-Dimethyl-8-(1-D-ribityl)lumazine + 2 H2O + phosphate  (cytosol)
   Genes: 1212561.4.2364_8.peg

3. riboflavin synthase, EC 2.5.1.9
   2 6,7-Dimethyl-8-(1-D-ribityl)lumazine => 4-(1-D-Ribitylamino)-5-aminouracil + Riboflavin  (cytosol)
   Genes: 1212561.4.3490_10.peg

4. CTP:riboflavin 5-phosphotransferase
   CTP + Riboflavin <=> CDP + FMN + H+  (cytosol)
   Genes: WP_000706451.1

5. Acid Phosphatase (FMN), EC 3.1.3.2
   FMN + H2O => phosphate + Riboflavin  (cytosol)
   Genes: WP_000985579.1 or WP_000217909.1

6. Riboflavin Kinase, EC 2.7.1.26
   ATP + Riboflavin => ADP + FMN + H+  (cytosol)
   Genes: 1212561.4.4175_17_19.peg

7. FMN Adenylyltransferase, EC 2.7.7.2
   ATP + FMN + H+ => FAD + Diphosphate  (cytosol)
   Genes: 1212561.4.4175_17_19.peg

8. diaminohydroxyphosphoribosylaminopryrimidine deaminase (25drapp), EC 3.5.4.26
   2,5-Diamino-6-(ribosylamino)-4-(3H)-pyrimidinone 5-phosphate + H2O + H+ => 5-Amino-6-(5-phosphoribosylamino)uracil + Ammonium  (cytosol)
   Genes: 1212561.4.2365_2_5.peg

9. 5-amino-6-(5-phosphoribosylamino)uracil reductase, EC 1.1.1.193
   5-Amino-6-(5-phosphoribosylamino)uracil + H+ + NADPH => 5-Amino-6-(5-phosphoribitylamino)uracil + NADP+  (cytosol)
   Genes: 1212561.4.2365_2_5.peg

10. pyrimidine phosphatase, EC 3.1.3.-
   5-Amino-6-(5-phosphoribitylamino)uracil + H2O => 4-(1-D-Ribitylamino)-5-aminouracil + phosphate  (cytosol)
   Genes: WP_000830108.1

11. Ferroxidase, EC 1.16.3.1
   4 Fe2+ + 4 H+ + O2 => 4 Fe3+ + 2 H2O  (cytosol)
   Genes: B389_RS0108170

12. GTP cyclohydrolase II, EC 3.5.4.25
   GTP + 3 H2O => 2,5-Diamino-6-hydroxy-4-(5-phosphoribosylamino)-pyrimidine + Formate + 2 H+ + Diphosphate  (cytosol)
   Genes: 1212561.4.1575.peg

13. diaminohydroxyphosphoribosylaminopyrimidine deaminase, EC 3.5.4.26
   2,5-Diamino-6-hydroxy-4-(5-phosphoribosylamino)-pyrimidine + H2O + H+ => 5-Amino-6-(5-phosphoribosylamino)uracil + Ammonium  (cytosol)
   Genes: B389_RS0111435 and B389_RS0111435

14. GTP diphosphokinase, EC 2.7.6.5
   ATP + GTP => AMP + Guanosine 3-diphosphate 5-triphosphate + H+  (cytosol)
   Genes: B389_RS0122525

15. 5-Nucleotidase (dTMP), EC 3.1.3.35, 3.1.3.5, 3.1.3.89
   H2O + NMN => phosphate + N-Ribosylnicotinamide  (cytosol)
   Genes: (B389_RS0120490 or B389_RS0100030 or B389_RS0116700 or B389_RS0118170 or WP_001127638.1) or B389_RS0118035

Subsystem: Vitamin B2 metabolism